Propanoate metabolism in Escherichia coli 9 0111
Subsystem of AGORA2 Escherichia coli 9 0111, a genome-scale metabolic model of Escherichia coli 9 0111, version 2.01. It holds 17 reactions and 38 genes.

1. S Propane 1 2 diol dehydratase, EC 4.2.1.28
   (S)-propane-1,2-diol -> H2O + Propanal  (cytosol)
   Genes: (EC90111_RS19560 or WP_001256917.1) or (EC90111_RS19570 or WP_001090583.1) or (WP_000405033.1 or EC90111_RS19565)

2. 2-Hydroxybutyrate:NAD+ Oxidoreductase, EC 1.1.1.27
   2-Hydroxybutyrate + NAD+ <-> 2-Oxobutanoate + H+ + NADH  (cytosol)
   Genes: EC90111_RS10290

3. 2-Oxobutanoate formate lyase, EC 2.3.1.54
   2-Oxobutanoate + CoA -> Formate + Propanoyl-CoA  (cytosol)
   Genes: (EC90111_RS06785 or EC90111_RS13965 or EC90111_RS11870 or EC90111_RS11130) or EC90111_RS06785

4. 2-Methylcitrate Synthase, EC 2.3.3.5
   H2O + Oxaloacetate + Propanoyl-CoA -> 2-methylcitrate(3-) + CoA + H+  (cytosol)
   Genes: (EC90111_RS02170 or WP_001285924.1) or EC90111_RS19355

5. 2-methylcitrate dehydratase, EC 4.2.1.79
   2-methylcitrate(3-) -> (Z)-but-2-ene-1,2,3-tricarboxylate + H2O  (cytosol)
   Genes: EC90111_RS02175 or WP_001275861.1

6. 2-methylisocitrate dehydratase, EC 4.2.1.99
   (Z)-but-2-ene-1,2,3-tricarboxylate + H2O -> (2S,3R)-3-hydroxybutane-1,2,3-tricarboxylate  (cytosol)

7. methylisocitrate lyase, EC 4.1.3.30
   (2S,3R)-3-hydroxybutane-1,2,3-tricarboxylate <-> Pyruvate + Succinate  (cytosol)
   Genes: EC90111_RS02165 or WP_000052173.1

8. Malonyl CoA pyruvate carboxytransferase
   Malonyl-CoA + Pyruvate <-> Acetyl-CoA + Oxaloacetate  (cytosol)
   Genes: EC90111_RS08505

9. S 2 Methyl 3 oxopropanoyl CoA pyruvate carboxyltransferase
   (S)-methylmalonyl-CoA(5-) + Pyruvate <-> Oxaloacetate + Propanoyl-CoA  (cytosol)
   Genes: EC90111_RS08505

10. Phosphate acetyltransferase, EC 2.3.1.8
   phosphate + Propanoyl-CoA -> CoA + Propanoyl phosphate  (cytosol)
   Genes: WP_000582978.1 or EC90111_RS21160 or WP_000086717.1

11. Propionate kinase, EC 2.7.2.1
   ADP + Propanoyl phosphate <-> ATP + Propionate  (cytosol)
   Genes: (EC90111_RS21155 or EC90111_RS06780 or WP_000095707.1) or (EC90111_RS06780 or WP_001297162.1) or (WP_001297162.1 or EC90111_RS06780)

12. Acetate Coenzyme A Ligase (ADP-Forming), EC 6.2.1.13
   ATP + CoA + Propionate -> ADP + phosphate + Propanoyl-CoA  (cytosol)
   Genes: (WP_000010295.1 or EC90111_RS02180) and (WP_000078239.1 or EC90111_RS19055)

13. Acetyl Coenzyme A Synthase (Propionate), EC 6.2.1.17
   ATP + CoA + Propionate -> AMP + Propanoyl-CoA + Diphosphate  (cytosol)
   Genes: WP_000010295.1 or EC90111_RS02180

14. 3-Hydroxypropionate Dehydrogenase, EC 1.1.1.59
   3-hydroxypropionate + NAD+ <-> H+ + 3-oxopropanoate + NADH  (cytosol)
   Genes: EC90111_RS09590

15. 3-Oxopropanoate:NADP+ oxidoreductase (decarboxylating, CoA-acetylating)
   CoA + 3-oxopropanoate + NADP+ <-> H+ + Malonyl-CoA + NADPH  (cytosol)
   Genes: EC90111_RS16085 or WP_001289162.1 or WP_000799956.1

16. Acetoacetyl Coenzyme A:Acetate Coa-Transferase, EC 6.2.1.16
   Acetoacetate + ATP + CoA -> Acetoacetyl-CoA + AMP + Diphosphate  (cytosol)
   Genes: unknown gene and (EC90111_RS0229715 or WP_001295492.1)

17. Methylmalonyl-CoA mutase, EC 5.4.99.2
   Succinyl-CoA <-> (R)-methylmalonyl-CoA(5-)  (cytosol)
   Genes: WP_000073248.1 or EC90111_RS23965